MYb121 (Mvgnu/glyclact): Aromatic Compound degradation
Organism: an organism or community that the file does not name
7 reactions and 1 gene.
The model file names no subsystems; reactions are grouped by the subsystem or pathway that their identifiers have in BiGG, VMH, KEGG or MetaCyc, so a group may be only a fragment of its pathway.

1. Benzyl alcohol dehydrogenase (BZALDH), EC 1.1.1.1, 1.1.1.21, 1.1.1.90
   Benzyl alcohol + NAD+ <=> Benzaldehyde + H+ + NADH  (cytosol)

2. Benzylsuccinate synthase (BZSS), EC 4.1.99.11
   Fumarate + Toluene <=> Benzylsuccinate  (cytosol)

3. Benzylsuccinate CoA-transferase (BZSCT), EC 2.8.3.15
   Benzylsuccinate + Succinyl-CoA <=> Benzylsuccinyl-CoA + Succinate  (cytosol)

4. Benzylsuccinyl-CoA dehydrogenase (BZSCD)
   Benzylsuccinyl-CoA + FAD <=> FADH2 + E-Phenylitaconyl-CoA  (cytosol)

5. Phenylitaconyl-CoA hydratase (PICH), EC 4.2.1.-
   H2O + E-Phenylitaconyl-CoA <=> (Hydroxymethylphenyl)succinyl-CoA  (cytosol)

6. 2-[hydroxy(phenyl)methyl]-succinyl-CoA dehydrogenase (HMPSCD)
   (Hydroxymethylphenyl)succinyl-CoA + NAD+ <=> H+ + NADH + O-Succinylbenzoyl-CoA  (cytosol)
   Genes: IDEJOOOH_02711

7. P-cresol methylhydroxylase / 4-hydroxybenzyl alcohol dehydrogenase(membrane bound, enzyme) (PCMEH3pp)
   4-Hydroxy-benzyl alcohol [periplasm] + Menaquinone 8 [cytosol] => 4-Hydroxybenzaldehyde [periplasm] + Menaquinol 8 [cytosol]